Pathway: Nucleotide metabolism - Microvirga lotononidis
KEGG pathway mld01232
Organism: Microvirga lotononidis (Prokaryotes > Bacteria > Alphaproteobacteria > Microvirga)
Genes are placed on KEGG's reference pathway by orthology. The organism may not use every step.
Class: Pathway map

## Guanine ribonucleotide biosynthesis, IMP => GDP,GTP (module M00050, complete in this genome)
1) IMP => Xanthosine 5'-phosphate. IMP + NAD+ + H2O <=> Xanthosine 5'-phosphate + NADH + H+ (R01130, EC 1.1.1.205). Catalysed by IMP dehydrogenase: guaB (U0023_21130).
2) Xanthosine 5'-phosphate => GMP. ATP + Xanthosine 5'-phosphate + Ammonia <=> AMP + Diphosphate + GMP (R01230, EC 6.3.5.2). Catalysed by GMP synthase (glutamine-hydrolysing): U0023_04885, U0023_09415, guaA (U0023_21110). Alternatively: ATP + Xanthosine 5'-phosphate + L-Glutamine + H2O <=> AMP + Diphosphate + GMP + L-Glutamate (R01231, EC 6.3.5.2). Catalysed by GMP synthase (glutamine-hydrolysing): U0023_04885, U0023_09415, guaA.
3) GMP <=> GDP. ATP + GMP <=> ADP + GDP (R00332, EC 2.7.4.8). Catalysed by guanylate kinase: gmk (U0023_00295).
4) GDP <=> GTP. ATP + GDP <=> ADP + GTP (R00330, EC 2.7.4.6). Catalysed by nucleoside-diphosphate kinase: ndk (U0023_22885).

## Pyrimidine ribonucleotide biosynthesis, UMP => UDP/UTP,CDP/CTP (module M00052, complete in this genome)
1) UMP <=> UDP. ATP + UMP <=> ADP + UDP (R00158, EC 2.7.4.22). Catalysed by uridylate kinase: pyrH (U0023_20585).
2) UDP <=> UTP. ATP + UDP <=> ADP + UTP (R00156, EC 2.7.4.6). Catalysed by nucleoside-diphosphate kinase: ndk.
3) UTP => CTP. ATP + UTP + Ammonia <=> ADP + Orthophosphate + CTP (R00571, EC 6.3.4.2). Catalysed by CTP synthase: U0023_20455. Alternatively: ATP + UTP + L-Glutamine + H2O <=> ADP + Orthophosphate + CTP + L-Glutamate (R00573, EC 6.3.4.2). Catalysed by CTP synthase: U0023_20455.
4) CTP <=> CDP. ATP + CDP <=> ADP + CTP (R00570, EC 2.7.4.6). Catalysed by nucleoside-diphosphate kinase: ndk.

## Adenine ribonucleotide degradation, AMP => Urate (module M00958, complete in this genome)
1) AMP => IMP. Reaction R00181. No gene is listed for this step.
2) IMP => Inosine. IMP + H2O <=> Inosine + Orthophosphate (R01126, EC 3.1.3.5). Catalysed by 5'/3'-nucleotidase: surE (U0023_22715); 5'-nucleotidase / UDP-sugar diphosphatase: U0023_05390.
3) From the substrate of step 1: AMP => Adenosine. AMP + H2O <=> Adenosine + Orthophosphate (R00183, EC 3.1.3.5). Catalysed by 5'/3'-nucleotidase: surE; 5'-nucleotidase / UDP-sugar diphosphatase: U0023_05390.
4) Adenosine => Inosine. Adenosine + H2O <=> Inosine + Ammonia (R01560, EC 3.5.4.4). Catalysed by purine-nucleoside/S-methyl-5'-thioadenosine phosphorylase / adenosine deaminase: pgeF (U0023_13625).
5) Inosine <=> Hypoxanthine. Inosine + Orthophosphate <=> Hypoxanthine + alpha-D-Ribose 1-phosphate (R01863, EC 2.4.2.1). Catalysed by purine-nucleoside phosphorylase: U0023_13485; purine-nucleoside/S-methyl-5'-thioadenosine phosphorylase / adenosine deaminase: pgeF.
6) Hypoxanthine => Xanthine. Hypoxanthine + NAD+ + H2O <=> Xanthine + NADH + H+ (R01768, EC 1.17.1.4). Catalysed by xanthine dehydrogenase YagR molybdenum-binding subunit: U0023_05765, U0023_06690, U0023_07665, paoC (U0023_11405), U0023_31465; xanthine dehydrogenase YagS FAD-binding subunit: U0023_05760, U0023_06685, U0023_07670, U0023_11400, U0023_31460; xanthine dehydrogenase small subunit: xdhA (U0023_16210); xanthine dehydrogenase large subunit: xdhB (U0023_16215); xanthine dehydrogenase YagT iron-sulfur-binding subunit: U0023_05755, U0023_06680, U0023_07675, paoA (U0023_11395), U0023_31455.
7) Xanthine => Urate. Xanthine + NAD+ + H2O <=> Urate + NADH + H+ (R02103, EC 1.17.1.4). Catalysed by xanthine dehydrogenase YagR molybdenum-binding subunit: U0023_05765, U0023_06690, U0023_07665, paoC, U0023_31465; xanthine dehydrogenase YagS FAD-binding subunit: U0023_05760, U0023_06685, U0023_07670, U0023_11400, U0023_31460; xanthine dehydrogenase small subunit: xdhA; xanthine dehydrogenase large subunit: xdhB; xanthine dehydrogenase YagT iron-sulfur-binding subunit: U0023_05755, U0023_06680, U0023_07675, paoA, U0023_31455.

## Adenine ribonucleotide biosynthesis, IMP => ADP,ATP (module M00049, complete in this genome)
1) IMP => N6-(1,2-Dicarboxyethyl)-AMP. GTP + IMP + L-Aspartate <=> GDP + Orthophosphate + N6-(1,2-Dicarboxyethyl)-AMP (R01135, EC 6.3.4.4). Catalysed by adenylosuccinate synthase: U0023_03975.
2) N6-(1,2-Dicarboxyethyl)-AMP => AMP. N6-(1,2-Dicarboxyethyl)-AMP <=> Fumarate + AMP (R01083, EC 4.3.2.2). Catalysed by adenylosuccinate lyase: purB (U0023_17390).
3) AMP <=> ADP. ATP + AMP <=> 2 ADP (R00127, EC 2.7.4.3). Catalysed by adenylate kinase: U0023_00540.
4) ADP <=> ATP. ATP + NDP <=> ADP + Nucleoside triphosphate (R00331, EC 2.7.4.6). Catalysed by nucleoside-diphosphate kinase: ndk.

## Guanine ribonucleotide degradation, GMP => Urate (module M00959, complete in this genome)
1) GMP => Guanosine. GMP + H2O <=> Guanosine + Orthophosphate (R01227, EC 3.1.3.5). Catalysed by 5'/3'-nucleotidase: surE; 5'-nucleotidase / UDP-sugar diphosphatase: U0023_05390.
2) Guanosine <=> Guanine. Guanosine + Orthophosphate <=> Guanine + alpha-D-Ribose 1-phosphate (R02147, EC 2.4.2.1). Catalysed by purine-nucleoside phosphorylase: U0023_13485; purine-nucleoside/S-methyl-5'-thioadenosine phosphorylase / adenosine deaminase: pgeF.
3) Guanine => Xanthine. Guanine + H2O <=> Xanthine + Ammonia (R01676, EC 3.5.4.3). Catalysed by guanine deaminase: U0023_16225.
4) Xanthine => Urate. Reaction R02103 (U0023_05765, U0023_06690, U0023_07665, paoC, U0023_31465, U0023_05760, U0023_06685, U0023_07670, U0023_11400, U0023_31460, xdhA, xdhB, U0023_05755, U0023_06680, U0023_07675, paoA, U0023_31455), as in step 7 of module M00958.

## Deoxyribonucleotide biosynthesis, ADP/GDP/CDP/UDP => dATP/dGTP/dCTP/dUTP (module M00053, partly present)
1) ADP => dADP. dADP + Thioredoxin disulfide + H2O <=> Thioredoxin + ADP (R02017, EC 1.17.4.1). Catalysed by ribonucleoside-diphosphate reductase alpha chain: U0023_21680.
2) dADP <=> dATP. ATP + dADP <=> ADP + dATP (R01137, EC 2.7.4.6). Catalysed by nucleoside-diphosphate kinase: ndk.
3) New starting compound: GDP => dGDP. dGDP + Thioredoxin disulfide + H2O <=> GDP + Thioredoxin (R02019, EC 1.17.4.1). Catalysed by ribonucleoside-diphosphate reductase alpha chain: U0023_21680.
4) dGDP <=> dGTP. ATP + dGDP <=> ADP + dGTP (R01857, EC 2.7.4.6). Catalysed by nucleoside-diphosphate kinase: ndk.
5) New starting compound: CDP => dCDP. dCDP + Thioredoxin disulfide + H2O <=> Thioredoxin + CDP (R02024, EC 1.17.4.1). Catalysed by ribonucleoside-diphosphate reductase alpha chain: U0023_21680.
6) dCDP <=> dCTP. ATP + dCDP <=> ADP + dCTP (R02326, EC 2.7.4.6). Catalysed by nucleoside-diphosphate kinase: ndk.
7) New starting compound: UDP <=> dUDP. dUDP + Thioredoxin disulfide + H2O <=> Thioredoxin + UDP (R02018, EC 1.17.4.1). Catalysed by ribonucleoside-diphosphate reductase alpha chain: U0023_21680.
8) dUDP <=> dUTP. ATP + dUDP <=> ADP + dUTP (R02331, EC 2.7.4.6). Catalysed by nucleoside-diphosphate kinase: ndk.

## Pyrimidine deoxyribonucleotide biosynthesis, UDP => dTTP (module M00938, partly present)
1) UDP <=> dUDP. Reaction R02018 (U0023_21680), as in step 7 of module M00053.
2) dUDP <=> dUTP. Reaction R02331 (ndk), as in step 8 of module M00053.
3) dUTP => dUMP. dUTP + H2O <=> dUMP + Diphosphate (R02100, EC 3.6.1.23). Catalysed by dUTP diphosphatase: dut (U0023_07580).
4) dUMP => dTMP. dUMP + 5,10-Methylenetetrahydrofolate <=> Dihydrofolate + dTMP (R02101, EC 2.1.1.45). Catalysed by thymidylate synthase: thyA (U0023_01875), thyA (U0023_01880).
5) dTMP => dTDP. ATP + dTMP <=> ADP + dTDP (R02094, EC 2.7.4.9). Catalysed by dTMP kinase: tmk (U0023_20255).
6) dTDP <=> dTTP. ATP + dTDP <=> ADP + dTTP (R02093, EC 2.7.4.6). Catalysed by nucleoside-diphosphate kinase: ndk.

## Further reactions
* AMP => Adenine. AMP + H2O <=> Adenine + D-Ribose 5-phosphate (R00182, EC 3.2.2.4). Catalysed by AMP nucleosidase: U0023_02190.
* Adenine <=> AMP. AMP + Diphosphate <=> Adenine + 5-Phospho-alpha-D-ribose 1-diphosphate (R00190, EC 2.4.2.7). Catalysed by adenine phosphoribosyltransferase: U0023_03620.
* Adenine => Hypoxanthine. Adenine + H2O <=> Hypoxanthine + Ammonia (R01244, EC 3.5.4.2). Catalysed by adenine deaminase: U0023_19445, U0023_21290.
* Hypoxanthine => IMP. IMP + Diphosphate <=> Hypoxanthine + 5-Phospho-alpha-D-ribose 1-diphosphate (R01132, EC 2.4.2.8). Catalysed by hypoxanthine phosphoribosyltransferase: hpt (U0023_01865), hpt (U0023_21040).
* dGTP => Deoxyguanosine. dGTP + H2O <=> Deoxyguanosine + Triphosphate (R01856, EC 3.1.5.1). Catalysed by dGTPase: U0023_22770.
* dGMP => Deoxyguanosine. dGMP + H2O <=> Deoxyguanosine + Orthophosphate (R01968, EC 3.1.3.5, 3.1.3.89). Catalysed by 5'/3'-nucleotidase: surE; 5'-nucleotidase: U0023_15000; 5'-nucleotidase / UDP-sugar diphosphatase: U0023_05390.
* Deoxyguanosine <=> Guanine. Deoxyguanosine + Orthophosphate <=> Guanine + 2-Deoxy-D-ribose 1-phosphate (R01969, EC 2.4.2.1). Catalysed by purine-nucleoside phosphorylase: U0023_13485.
* Guanine => GMP. GMP + Diphosphate <=> Guanine + 5-Phospho-alpha-D-ribose 1-diphosphate (R01229, EC 2.4.2.22, 2.4.2.8). Catalysed by hypoxanthine phosphoribosyltransferase: hpt; xanthine phosphoribosyltransferase: gpt (U0023_17500).
* dGMP <=> dGDP. ATP + dGMP <=> ADP + dGDP (R02090, EC 2.7.4.8). Catalysed by guanylate kinase: gmk.
* Uracil => UMP. UMP + Diphosphate <=> Uracil + 5-Phospho-alpha-D-ribose 1-diphosphate (R00966, EC 2.4.2.9). Catalysed by uracil phosphoribosyltransferase: upp (U0023_13520).
* UMP => Uridine. UMP + H2O <=> Uridine + Orthophosphate (R00963, EC 3.1.3.5). Catalysed by 5'/3'-nucleotidase: surE; 5'-nucleotidase / UDP-sugar diphosphatase: U0023_05390.
* Uridine <=> Uracil. Uridine + Orthophosphate <=> Uracil + alpha-D-Ribose 1-phosphate (R01876, EC 2.4.2.3). Catalysed by uridine phosphorylase: U0023_32670.
* CMP => Cytidine. CMP + H2O <=> Cytidine + Orthophosphate (R00511, EC 3.1.3.5). Catalysed by 5'/3'-nucleotidase: surE; 5'-nucleotidase / UDP-sugar diphosphatase: U0023_05390.
* CMP <=> CDP. ATP + CMP <=> ADP + CDP (R00512, EC 2.7.4.25). Catalysed by CMP/dCMP kinase: cmk (U0023_04790).
* Cytidine => Uridine. Cytidine + H2O <=> Uridine + Ammonia (R01878, EC 3.5.4.5). Catalysed by cytidine deaminase: cdd (U0023_13480).
* dUMP => dUDP. ATP + dUMP <=> ADP + dUDP (R02098, EC 2.7.4.9). Catalysed by dTMP kinase: tmk.
* dUMP => Deoxyuridine. dUMP + H2O <=> Deoxyuridine + Orthophosphate (R02102, EC 3.1.3.5, 3.1.3.89). Catalysed by 5'/3'-nucleotidase: surE; 5'-nucleotidase: U0023_15000; 5'-nucleotidase / UDP-sugar diphosphatase: U0023_05390.
* Deoxyuridine => dUMP. ATP + Deoxyuridine <=> ADP + dUMP (R02099, EC 2.7.1.21). Catalysed by thymidine kinase: U0023_09735.
* dCMP => Deoxycytidine. dCMP + H2O <=> Deoxycytidine + Orthophosphate (R01664, EC 3.1.3.5, 3.1.3.89). Catalysed by 5'/3'-nucleotidase: surE; 5'-nucleotidase: U0023_15000; 5'-nucleotidase / UDP-sugar diphosphatase: U0023_05390.
* dCMP <=> dCDP. ATP + dCMP <=> ADP + dCDP (R01665, EC 2.7.4.25). Catalysed by CMP/dCMP kinase: cmk.
* Deoxycytidine => Deoxyuridine. Deoxycytidine + H2O <=> Deoxyuridine + Ammonia (R02485, EC 3.5.4.5). Catalysed by cytidine deaminase: cdd.
* dCTP => dUTP. dCTP + H2O <=> dUTP + Ammonia (R02325, EC 3.5.4.13). Catalysed by dCTP deaminase: U0023_04525.
* dTMP => Thymidine. dTMP + H2O <=> Thymidine + Orthophosphate (R01569, EC 3.1.3.5, 3.1.3.89). Catalysed by 5'/3'-nucleotidase: surE; 5'-nucleotidase: U0023_15000; 5'-nucleotidase / UDP-sugar diphosphatase: U0023_05390.
* Thymidine => dTMP. ATP + Thymidine <=> ADP + dTMP (R01567, EC 2.7.1.21). Catalysed by thymidine kinase: U0023_09735.
* Thymidine <=> Thymine. Thymidine + Orthophosphate <=> Thymine + 2-Deoxy-D-ribose 1-phosphate (R01570, EC 2.4.2.4). Catalysed by thymidine phosphorylase: deoA (U0023_13495).
* dTTP => dTMP. dTTP + H2O <=> dTMP + Diphosphate (R11323, EC 3.6.1.9, 3.6.1.-). Catalysed by nucleoside triphosphate diphosphatase: mazG (U0023_20180); nucleoside triphosphate pyrophosphatase: U0023_08210, U0023_16480.
* Adenosine <=> Adenine. Adenosine + Orthophosphate <=> Adenine + alpha-D-Ribose 1-phosphate (R01561, EC 2.4.2.1). Catalysed by purine-nucleoside phosphorylase: U0023_13485; purine-nucleoside/S-methyl-5'-thioadenosine phosphorylase / adenosine deaminase: pgeF.
* Xanthine => Xanthosine 5'-phosphate. Xanthosine 5'-phosphate + Diphosphate <=> Xanthine + 5-Phospho-alpha-D-ribose 1-diphosphate (R02142, EC 2.4.2.22, 2.4.2.8). Catalysed by hypoxanthine phosphoribosyltransferase: hpt; xanthine phosphoribosyltransferase: gpt.
* Xanthosine 5'-phosphate => Xanthosine. Xanthosine 5'-phosphate + H2O <=> Xanthosine + Orthophosphate (R02719, EC 3.1.3.5). Catalysed by 5'/3'-nucleotidase: surE; 5'-nucleotidase / UDP-sugar diphosphatase: U0023_05390.
* Xanthosine <=> Xanthine. Xanthosine + Orthophosphate <=> Xanthine + alpha-D-Ribose 1-phosphate (R02297, EC 2.4.2.1). Catalysed by purine-nucleoside phosphorylase: U0023_13485.
* ATP => AMP. ATP + H2O <=> AMP + Diphosphate (R00087, EC 3.6.1.9). Catalysed by nucleoside triphosphate diphosphatase: mazG.
* GTP => GMP. GTP + H2O <=> GMP + Diphosphate (R00426, EC 3.6.1.9). Catalysed by nucleoside triphosphate diphosphatase: mazG.
* UTP => UMP. UTP + H2O <=> UMP + Diphosphate (R00662, EC 3.6.1.9, 3.6.1.-). Catalysed by nucleoside triphosphate diphosphatase: mazG; nucleoside triphosphate pyrophosphatase: U0023_08210, U0023_16480.
* CTP => CMP. CTP + H2O <=> CMP + Diphosphate (R00515, EC 3.6.1.9, 3.6.1.-). Catalysed by nucleoside triphosphate diphosphatase: mazG; nucleoside triphosphate pyrophosphatase: U0023_08210, U0023_16480.
* XTP => Xanthosine 5'-phosphate. XTP + H2O <=> Xanthosine 5'-phosphate + Diphosphate (R02720, EC 3.6.1.66). Catalysed by XTP/dITP diphosphohydrolase: rdgB (U0023_04125).
* dIDP <=> dITP. ATP + dIDP <=> ADP + dITP (R03530, EC 2.7.4.6). Catalysed by nucleoside-diphosphate kinase: ndk.
* dITP => 2'-Deoxyinosine 5'-phosphate. dITP + H2O <=> 2'-Deoxyinosine 5'-phosphate + Diphosphate (R03531, EC 3.6.1.66). Catalysed by XTP/dITP diphosphohydrolase: rdgB.
* 2'-Deoxyinosine 5'-phosphate => Deoxyinosine. 2'-Deoxyinosine 5'-phosphate + H2O <=> Deoxyinosine + Orthophosphate (R12958, EC 3.1.3.5, 3.1.3.89). Catalysed by 5'/3'-nucleotidase: surE; 5'-nucleotidase: U0023_15000; 5'-nucleotidase / UDP-sugar diphosphatase: U0023_05390.
* Deoxyinosine <=> Hypoxanthine. Deoxyinosine + Orthophosphate <=> Hypoxanthine + 2-Deoxy-D-ribose 1-phosphate (R02748, EC 2.4.2.1). Catalysed by purine-nucleoside phosphorylase: U0023_13485.
* IDP <=> ITP. ATP + IDP <=> ADP + ITP (R00722, EC 2.7.4.6). Catalysed by nucleoside-diphosphate kinase: ndk.
* dAMP <=> dADP. ATP + dAMP <=> ADP + dADP (R01547, EC 2.7.4.3). Catalysed by adenylate kinase: U0023_00540.
* dAMP => Deoxyadenosine. dAMP + H2O <=> Deoxyadenosine + Orthophosphate (R02088, EC 3.1.3.5, 3.1.3.89). Catalysed by 5'/3'-nucleotidase: surE; 5'-nucleotidase: U0023_15000; 5'-nucleotidase / UDP-sugar diphosphatase: U0023_05390.
* Deoxyadenosine <=> Adenine. Deoxyadenosine + Orthophosphate <=> Adenine + 2-Deoxy-D-ribose 1-phosphate (R02557, EC 2.4.2.1). Catalysed by purine-nucleoside phosphorylase: U0023_13485.

## Modules complete in this genome
* Adenine ribonucleotide biosynthesis, IMP => ADP,ATP (M00049)
* Guanine ribonucleotide biosynthesis, IMP => GDP,GTP (M00050)
* Pyrimidine ribonucleotide biosynthesis, UMP => UDP/UTP,CDP/CTP (M00052)
* Guanine ribonucleotide degradation, GMP => Urate (M00959)
* Adenine ribonucleotide degradation, AMP => Urate (M00958)
